flavin biosynthesis I (bacteria and plants) in Roseicyclus elongatus
Subsystem of Roseibacterium-elongatum (paromita98/RECONSTRUCTION-OF-GENOME-SCALE-METABOLIC-MODEL), a genome-scale metabolic model of Roseicyclus elongatus. It holds 10 reactions and 1 gene.

1. GTP 7,8-8,9-dihydrolase (diphosphate-forming) (rxn00300_c0), EC 3.5.4.25
   3 H2O + GTP -> PPi + 3 H+ + Formate + 2,5-Diamino-6-(5'-phosphoribosylamino)-4-pyrimidineone  (cytosol)
   KEGG R00425; MetaNetX MNXR100455

2. 2,5-Diamino-6-hydroxy-4-(5-phosphoribosylamino)-pyrimidine 2-aminohydrolase (rxn02475_c0), EC 3.5.4.26
   H2O + H+ + 2,5-Diamino-6-(5'-phosphoribosylamino)-4-pyrimidineone -> NH3 + 5-Amino-6--5-phosphoribosylaminouracil  (cytosol)
   KEGG R03459; MetaNetX MNXR97435

3. 5-amino-6-(5-phosphoribitylamino)uracil:NADP+ 1'-oxidoreductase (rxn02474_c0), EC 1.1.1.193
   NADP + 5-Amino-6--5-phosphoribitylaminouracil <-> H+ + NADPH + 5-Amino-6--5-phosphoribosylaminouracil  (cytosol)
   KEGG R03458; MetaNetX MNXR95898

4. D-ribulose 5-phosphate formate-lyase (L-3,4-dihydroxybutan-2-one 4-phosphate-forming) (rxn05040_c0), EC 4.1.99.12
   D-Ribulose5-phosphate -> H+ + Formate + 3-4-dihydroxy-2-butanone4-phosphate  (cytosol)
   Genes: NZ_CP004372_1_1766566_1767153
   KEGG R07281; MetaNetX MNXR97178

5. 5-amino-6-(D-ribitylamino)uracil butanedionetransferase (rxn03080_c0), EC 2.5.1.78
   4--1-D-Ribitylamino-5-aminouracil + 3-4-dihydroxy-2-butanone4-phosphate <-> 2 H2O + Phosphate + H+ + 6-7-Dimethyl-8--1-D-ribityllumazine  (cytosol)
   KEGG R04457; MetaNetX MNXR97501

6. 6,7-Dimethyl-8-(1-D-ribityl)lumazine:6,7-dimethyl-8-(1-D-ribityl)lumazine 2,3-butanediyltransferase (rxn00048_c0), EC 2.5.1.9
   H+ + 2 6-7-Dimethyl-8--1-D-ribityllumazine -> Riboflavin + 4--1-D-Ribitylamino-5-aminouracil  (cytosol)
   KEGG R00066; MetaNetX MNXR103430

7. ATP:riboflavin 5'-phosphotransferase (rxn00392_c0), EC 2.7.1.26
   Riboflavin + ATP -> H+ + ADP + FMN  (cytosol)
   KEGG R00549; MetaNetX MNXR103429

8. ATP:FMN adenylyltransferase (rxn00122_c0), EC 2.7.7.2
   ATP + FMN <-> PPi + FAD  (cytosol)
   KEGG R00161; MetaNetX MNXR95501

9. 2,5-diamino-6-ribitylamino-4(3H)-pyrimidinone 5'-phosphate deaminase (rxn10506_c0), EC 3.5.4.26
   H2O + H+ + 2,5-diamino-6-ribitylamino-4(3H)-pyrimidinone 5'-phosphate -> NH3 + 5-Amino-6--5-phosphoribitylaminouracil  (cytosol)
   KEGG R09377; MetaNetX MNXR112805

10. pyrimidine phosphatase (rxn05039_c0), EC 3.1.3.104
   H2O + 5-Amino-6--5-phosphoribitylaminouracil -> Phosphate + 4--1-D-Ribitylamino-5-aminouracil  (cytosol)
   KEGG R07280; MetaNetX MNXR96145